De Novo Triacylglycerol Biosynthesis TG(18:1(9Z)/18:3(6Z,9Z,12Z)/18:2(9Z,12Z)) (SMP0155157)

Organism: Bos taurus
Category: Metabolite Pathway / Metabolic
Propagated by homology from SMP0022385

Description
A triglyceride (TG, triacylglycerol, TAG, or triacylglyceride) is an ester derived from glycerol and three fatty acids. Triglycerides are the main constituents of body fat in humans and other animals, as well as vegetable fat. They are also present in the blood to enable the bidirectional transference of adipose fat and blood glucose from the liver, and are a major component of human skin oils. (Wikipedia) De novo biosynthesis of triglycerides is also known as the phosphatidic acid pathway, and it is mainly associated with the liver and adipose tissue. All membrane-localized enzymes are coloured dark green in the image. First, dihydroxyacetone phosphate (or glycerone phosphate) from glycolysis is used by the cytosolic enzyme glycerol-3-phosphate dehydrogenase [NAD(+)] to synthesize sn-glycerol 3-phosphate. Second, the mitochondrial outer membrane enzyme glycerol-3-phosphate acyltransferase esterifies an acyl-group to the sn-1 position of sn-glycerol 3-phosphate to form 1-acyl-sn-glycerol 3-phosphate (lysophosphatidic acid or LPA). The next three steps are localized to the endoplasmic reticulum membrane. The enzyme 1-acyl-sn-glycerol-3-phosphate acyltransferase converts LPA into phosphatidic acid (1,2-diacyl-sn-glycerol 3-phosphate) by esterifying an acyl-group to the sn-2 position of the glycerol backbone. Next, magnesium-dependent phosphatidate phosphatase catalyzes the conversion of phosphatidic acid into diacylglycerol. Last, the enzyme diacylglycerol O-acyltransferase synthesizes triacylglycerol from diacylglycerol and a fatty acyl-CoA.

Reactions among these elements
1. Dihydroxyacetone phosphate + NADH => Glycerol 3-phosphate + NAD; catalysed by Glycerol-3-phosphate dehydrogenase [NAD(+)], cytoplasmic (GPD1)
2. Oleoyl-CoA + Glycerol 3-phosphate => Coenzyme A + LysoPA(18:1(9Z)/0:0); catalysed by Glycerol-3-phosphate acyltransferase (GNPAT), glycerol-3-phosphate acyltransferase
3. LysoPA(18:1(9Z)/0:0) + γ-Linolenoyl-CoA => Coenzyme A + PA(18:1(9Z)/18:3(6Z,9Z,12Z)); catalysed by 1-Acyl-sn-glycerol-3-phosphate acyltransferase (AGPAT1)
4. PA(18:1(9Z)/18:3(6Z,9Z,12Z)) + Water => DG(18:1(9Z)/18:3(6Z,9Z,12Z)/0:0) + Phosphate; catalysed by Phosphatidate phosphatase
5. DG(18:1(9Z)/18:3(6Z,9Z,12Z)/0:0) + Linoleoyl-CoA => TG(18:1(9Z)/18:3(6Z,9Z,12Z)/18:2(9Z,12Z)) + Coenzyme A; catalysed by Diacylglycerol O-acyltransferase

Proteins
Glycerol-3-phosphate dehydrogenase [NAD(+)], cytoplasmic (GPD1, Q5EA88)

Metabolites
Coenzyme A; DG(18:1(9Z)/18:3(6Z,9Z,12Z)/0:0); Dihydroxyacetone phosphate; Glycerol 3-phosphate; Hydrogen Ion; Linoleoyl-CoA; LysoPA(18:1(9Z)/0:0); NAD; NADH; Oleoyl-CoA; PA(18:1(9Z)/18:3(6Z,9Z,12Z)); Phosphate; TG(18:1(9Z)/18:3(6Z,9Z,12Z)/18:2(9Z,12Z)); Water; γ-Linolenoyl-CoA

References
PMID 16305752, PMID 16276094, PMID 11860120, PMID 19393038, PMID 11827942, PMID 12077321